Purine metabolism in an organism or community that the file does not name
Subsystem of GCF_964249565.1 (pascalaldo/bigg_models_data), a genome-scale metabolic model of an organism or community that the file does not name. It holds 13 reactions and 4 genes.
The model file names no subsystems; reactions are grouped by the subsystem or pathway that their identifiers have in BiGG, VMH, KEGG or MetaCyc, so a group may be only a fragment of its pathway.

- DGDP + H+ + Phosphoenolpyruvate → DGTP + Pyruvate in the cytosol. DGTP:pyruvate 2-O-phosphotransferase, cytosol (EC 2.7.1.40), encoded by CLOINNGCF_964249565_10900.
- ATP + Reduced FMN → DATP + FMN C17H19N4O9P + H2O in the cytosol. ANTDR, encoded by CLOINNGCF_964249565_14025.
- ATP + GTP + 6 H+ → AMP + PppGpp in the cytosol. GDPDPKE, encoded by CLOINNGCF_964249565_02350.
- H2O + PppGpp → GTP + 7 H+ + Diphosphate in the cytosol. PPGPPDPE, encoded by CLOINNGCF_964249565_02350.
- ATP + IDP ⇌ ADP + ITP in the cytosol. Nucleoside diphosphate kinase  ATPIDP (EC 2.7.4.6), encoded by CLOINNGCF_964249565_15150.
- Reduced FMN + GTP → DGTP + FMN C17H19N4O9P + H2O in the cytosol. RNTR2_2, encoded by CLOINNGCF_964249565_14025.
- H2O + Xanthine → 4-ureido-5-imidazole carboxylate in the cytosol. XAH, no gene assigned.
- H2O + H+ + 4-ureido-5-imidazole carboxylate → 4-amino-5-imidazole carboxylate + CO2 + Ammonium in the cytosol. UI45AH, no gene assigned.
- 4-amino-5-imidazole carboxylate → 4-aminoimidazole + CO2 in the cytosol. UI45DC, no gene assigned.
- 4-aminoimidazole + H2O + H+ → 4-imidazolone + Ammonium in the cytosol. AI4AH, no gene assigned.
- H2O + 4-imidazolone → Formimino-glycine in the cytosol. IM4A, no gene assigned.
- Formimino-glycine + 5,6,7,8-Tetrahydrofolate → 5-Formiminotetrahydrofolate + Glycine in the cytosol. FTHFGFT, no gene assigned.
- DADP + H+ + Phosphoenolpyruvate → DATP + Pyruvate in the cytosol. DATP:pyruvate O2-phosphotransferase Purine metabolism EC:2.7.1.40, encoded by CLOINNGCF_964249565_10900.